A KEGG organism pathway
Organism: Cronobacter sakazakii ATCC 29544 (Prokaryotes > Bacteria > Enterobacteria > Cronobacter)
Projected from a reference pathway through KEGG orthologs, so not all of it need apply to this organism.

[Genes]
  CSK29544_03576: transcription-repair coupling factor [K03723; EC 5.6.2.4]
  CSK29544_01387: excinuclease ABC subunit A [K03701]
  CSK29544_03869: excinuclease ABC subunit B [K03702]
  CSK29544_02627: excinuclease ABC subunit C [K03703]
  CSK29544_00707: DNA helicase II [K03657; EC 5.6.2.4]
  CSK29544_00969: DNA polymerase I [K02335; EC 2.7.7.7]
  CSK29544_01010: DNA ligase [K01972; EC 6.5.1.2]
  CSK29544_02043: NAD-dependent DNA ligase LigA [K01972; EC 6.5.1.2]

Name of this pathway: Nucleotide excision repair - Cronobacter sakazakii ATCC 29544
KEGG pathway csj03420
Class: Genetic Information Processing > Replication and repair
